One subsystem of 39485.0 (lanl/friendlyNets), a genome-scale metabolic model of Lachnospira eligens: 28 reactions and 22 genes.
The model file names no subsystems; reactions are grouped by the subsystem or pathway that their identifiers have in BiGG, VMH, KEGG or MetaCyc, so a group may be only a fragment of its pathway.

reaction | equation | compartment | EC | gene rule | PMID
(3R)-3-Hydroxybutanoyl-[acyl-carrier-protein] hydro-lyase | (R)-3-Hydroxyoctanoyl-[acyl-carrier protein] <=> (2E)-Octenoyl-[acp] + H2O | cytosol | 2.3.1.85, 2.3.1.86, 4.2.1.58 | UEA98251.1 or UEA96297.1 | -
(3R)-3-Hydroxybutanoyl-[acyl-carrier-protein] hydro-lyase | (R)-3-Hydroxybutanoyl-[acyl-carrier protein] <=> But-2-enoyl-[acyl-carrier protein] + H2O | cytosol | 4.2.1.58 | UEA98251.1 or UEA96297.1 | -
(3R)-3-Hydroxypalmitoyl-[acyl-carrier-protein] hydro-lyase | HMA <=> (2E)-Tetradecenoyl-[acp] + H2O | cytosol | 2.3.1.85, 2.3.1.86, 4.2.1.59 | UEA98251.1 or UEA96297.1 | -
(3R)-3-Hydroxypalmitoyl-[acyl-carrier-protein]:NADP+ oxidoreductase | R-3-hydroxypalmitoyl-acyl-carrierprotein- + NADP <=> 3-oxohexadecanoyl-acp + NADPH | cytosol | 1.1.1.100, 2.3.1.85, 2.3.1.86 | UEA96298.1 or UEA98249.1 | -
Dodecanoyl-[acyl-carrier-protein] hydrolase | H2O + Dodecanoyl-ACP => H+ + ddca + ACP | cytosol | 3.1.2.14, 3.1.2.21 | UEA96350.1 | -
Malonyl-CoA:[acyl-carrier-protein] S-malonyltransferase | H+ + Malonyl-CoA + ACP <=> CoA + Malonyl-acyl-carrierprotein- | cytosol | 2.3.1.39, 2.3.1.85, 2.3.1.86 | UEA96296.1 or UEA96989.1 or UEA96338.1 or UEA98243.1 or UEA96300.1 | -
butyryl-[acyl-carrier protein]:malonyl-[acyl-carrier-protein] C-acyltransferase (decarboxylating) | Butyryl-ACP + Malonyl-acyl-carrierprotein- => 3-Oxohexanoyl-[acp] + CO2 + ACP | cytosol | 2.3.1.179, 2.3.1.180, 2.3.1.41 | UEA98250.1 or UEA96299.1 | -
(3R)-3-Hydroxyhexanoyl-[acyl-carrier-protein]:NADP+ oxidoreductase | D-3-Hydroxyhexanoyl-[acp] + NADP <=> NADPH + 3-Oxohexanoyl-[acp] | cytosol | 1.1.1.100, 2.3.1.85, 2.3.1.86 | UEA96298.1 or UEA98249.1 | -
acetyl-CoA:[acyl-carrier-protein] S-acetyltransferase | Acetyl-CoA + ACP <=> CoA + Acetyl-ACP | cytosol | 2.3.1.179, 2.3.1.180, 2.3.1.38 | UEA96989.1 or UEA96338.1 or UEA98243.1 or UEA96300.1 | -
Acyl-[acyl-carrier-protein]:malonyl-[acyl-carrier-protein] C-acyltransferase (decarboxylating) | Acetyl-ACP + Malonyl-acyl-carrierprotein- => CO2 + Acetoacetyl-ACP + ACP | cytosol | 2.3.1.179, 2.3.1.180, 2.3.1.41 | UEA98250.1 or UEA96299.1 | -
(3R)-3-Hydroxybutanoyl-[acyl-carrier protein]:NADP+ oxidoreductase | NADP + (R)-3-Hydroxybutanoyl-[acyl-carrier protein] <=> NADPH + Acetoacetyl-ACP | cytosol | 1.1.1.100, 2.3.1.85, 2.3.1.86 | UEA96298.1 or UEA98249.1 | -
hexanoyl-[acyl-carrier protein]:malonyl-[acyl-carrier-protein] C-acyltransferase (decarboxylating) | Hexanoyl-ACP + H+ + Malonyl-acyl-carrierprotein- => 3-oxooctanoyl-acp + CO2 + ACP | cytosol | 2.3.1.179, 2.3.1.180, 2.3.1.41 | UEA98250.1 or UEA96299.1 | -
(3R)-3-Hydroxyoctanoyl-[acyl-carrier-protein]:NADP+ oxidoreductase | NADP + (R)-3-Hydroxyoctanoyl-[acyl-carrier protein] <=> NADPH + H+ + 3-oxooctanoyl-acp | cytosol | 1.1.1.100, 2.3.1.85, 2.3.1.86 | UEA96298.1 or UEA98249.1 | -
FabH | Acetyl-CoA + Malonyl-acyl-carrierprotein- => Acetoacetyl-ACP + CoA + CO2 | cytosol | 2.3.1.180 | UEA98247.1 | -
Decanoyl-[acyl-carrier protein]:malonyl-[acyl-carrier-protein] C-acyltransferase (decarboxylating) | Decanoyl-ACP + Malonyl-acyl-carrierprotein- => 3-oxododecanoyl-acp + CO2 + ACP | cytosol | 2.3.1.179, 2.3.1.180, 2.3.1.41 | UEA98250.1 or UEA96299.1 | -
(3R)-3-Hydroxydodecanoyl-[acyl-carrier-protein]:NADP+ oxidoreductase | D-3-Hydroxydodecanoyl-[acp] + NADP <=> NADPH + 3-oxododecanoyl-acp | cytosol | 1.1.1.100, 2.3.1.85, 2.3.1.86 | UEA96298.1 or UEA98249.1 | -
dodecanoyl-[acyl-carrier-protein]:malonyl-[acyl-carrier-protein] C-acyltransferase (decarboxylating) | Dodecanoyl-ACP + Malonyl-acyl-carrierprotein- => 3-oxotetradecanoyl-acp + CO2 + ACP | cytosol | 2.3.1.179, 2.3.1.180, 2.3.1.41 | UEA98250.1 or UEA96299.1 | -
(3R)-3-Hydroxytetradecanoyl-[acyl-carrier-protein]:NADP+ oxidoreductase | NADP + HMA <=> NADPH + 3-oxotetradecanoyl-acp | cytosol | 1.1.1.100, 2.3.1.85, 2.3.1.86 | UEA96298.1 or UEA98249.1 | -
Tetradecanoyl-[acyl-carrier protein]:malonyl-[acyl-carrier-protein] C-acyltransferase (decarboxylating) | Myristoyl-ACP + Malonyl-acyl-carrierprotein- => CO2 + 3-oxohexadecanoyl-acp + ACP | cytosol | 2.3.1.179, 2.3.1.180, 2.3.1.41 | UEA98250.1 or UEA96299.1 | -
Octanoyl-[acyl-carrier protein]:malonyl-[acyl-carrier-protein] C-acyltransferase (decarboxylating) | Octanoyl-ACP + Malonyl-acyl-carrierprotein- => CO2 + 3-oxodecanoyl-acp + ACP | cytosol | 2.3.1.179, 2.3.1.180, 2.3.1.41 | UEA98250.1 or UEA96299.1 | -
(3R)-3-Hydroxydecanoyl-[acyl-carrier-protein]:NADP+ oxidoreductase | (R)-3-Hydroxydecanoyl-[acyl-carrier protein] + NADP <=> 3-oxodecanoyl-acp + NADPH + H+ | cytosol | 1.1.1.100, 2.3.1.85, 2.3.1.86 | UEA96298.1 or UEA98249.1 | -
Oleoyl-[acyl-carrier-protein] hydrolase | hexadecanoyl-acp + H2O => Palmitate + ACP | cytosol | 2.3.1.85, 3.1.2.14 | UEA96350.1 | -
Palmitate:CoA ligase (AMP-forming) | ATP + CoA + Palmitate => Palmitoyl-CoA + PPi + AMP + H+ | cytosol | 6.2.1.3 | UEA98081.1 or UEA97838.1 or UEA96339.1 or UEA97696.1 | -
fatty-acyl-ACP hydrolase | Octanoyl-ACP + H2O => octanoate + H+ + ACP | cytosol | 3.1.2.-, 3.1.2.14 | UEA96350.1 | -
(3R)-3-Hydroxybutanoyl-[acyl-carrier-protein] hydro-lyase | D-3-Hydroxyhexanoyl-[acp] <=> (2E)-Hexenoyl-[acp] + H2O | cytosol | 2.3.1.85, 2.3.1.86, 4.2.1.58 | UEA98251.1 or UEA96297.1 | -
(3R)-3-Hydroxybutanoyl-[acyl-carrier-protein] hydro-lyase | D-3-Hydroxydodecanoyl-[acp] <=> (2E)-Dodecenoyl-[acp] + H2O | cytosol | 2.3.1.85, 2.3.1.86, 4.2.1.58 | UEA98251.1 or UEA96297.1 | -
Acetyl-CoA:carbon-dioxide ligase (ADP-forming) | ATP + Acetyl-CoA + H2CO3 => ADP + Phosphate + H+ + Malonyl-CoA | cytosol | 6.4.1.2 | UEA96295.1 or UEA97124.1 or UEA98246.1 or UEA97122.1 or UEA98679.1 or UEA97124.1 | -
fatty-acyl-ACP hydrolase | H2O + Decanoyl-ACP => Decanoate + H+ + ACP | cytosol | 3.1.2.-, 3.1.2.14 | UEA96350.1 | -

Genes: UEA98251.1, UEA96297.1, UEA98250.1, UEA96299.1, UEA98247.1, UEA96298.1, UEA98249.1, UEA96350.1, UEA96296.1, UEA96989.1, UEA96338.1, UEA98243.1, UEA96300.1, UEA98081.1, UEA97838.1, UEA96339.1, UEA97696.1, UEA96295.1, UEA97124.1, UEA98246.1, UEA97122.1, UEA98679.1

Subsystem: Fatty acid biosynthesis